Pathway: Galactose metabolism - Sulfitobacter sp. CB2047
KEGG pathway sulb00052
Organism: Sulfitobacter sp. CB2047 (Prokaryotes > Bacteria > Alphaproteobacteria > Sulfitobacter)
The steps and any description are KEGG's general ones. This genome's genes are matched to them by orthology.
Only part of this genome's gene assignments is listed here.
Class: Metabolism > Carbohydrate metabolism

## Reactions
UDP-alpha-D-galactose <=> UDP-glucose. UDP-glucose <=> UDP-alpha-D-galactose (R00291, EC 5.1.3.2). Catalysed by UDP-glucose 4-epimerase: galE (IV89_000460).
D-Galactose => D-Galactono-1,4-lactone. D-Galactose + NAD+ <=> D-Galactono-1,4-lactone + NADH + H+ (R01094, EC 1.1.1.48). Catalysed by galactose dehydrogenase: IV89_002509.
D-Galactose => D-Galactono-1,4-lactone. D-Galactose + NADP+ <=> D-Galactono-1,4-lactone + NADPH + H+ (R01097, EC 1.1.1.120, 1.1.1.48). Catalysed by galactose dehydrogenase: IV89_002509.
D-Glucose 1-phosphate <=> UDP-glucose. UTP + D-Glucose 1-phosphate <=> Diphosphate + UDP-glucose (R00289, EC 2.7.7.9). Catalysed by UTP--glucose-1-phosphate uridylyltransferase: galU (IV89_000459).
D-Glucose 1-phosphate <=> alpha-D-Glucose 6-phosphate (R00959, EC 5.4.2.2). Catalysed by phosphomannomutase / phosphoglucomutase: IV89_000755.

## Modules complete in this genome
Galactonate degradation, De Ley-Doudoroff pathway, galactonate => glycerate-3P (M00552)
